Path2Models BMID000000142654: Phenylalanine, tyrosine and tryptophan biosynthesis
Organism: Wolbachia endosymbiont of Drosophila simulans wNo
7 reactions and 1 gene.
The model assigns no subsystems; reactions are grouped by the KEGG pathway of their KEGG reaction, so a group may be only a fragment of its pathway. Arrows are two-way because the pipeline did not curate directions.

- 2-oxoglutarate + L-phenylalanine <-> keto-phenylpyruvate + L-glutamate in the intracellular. L-Phenylalanine:2-oxoglutarate aminotransferase (EC 2.6.1.1, 2.6.1.24, 2.6.1.42, 2.6.1.5, 2.6.1.57, 2.6.1.58, 2.6.1.60, 2.6.1.7, 2.6.1.9), encoded by wNo_04980.
- 2-oxoglutarate + L-tyrosine zwitterion <-> 3-(4-hydroxyphenyl)pyruvate + L-glutamate in the intracellular. L-tyrosine:2-oxoglutarate aminotransferase (EC 2.6.1.1, 2.6.1.5, 2.6.1.57, 2.6.1.9), encoded by wNo_04980.
- H(+) + H2O + dioxygen + L-tyrosine zwitterion <-> H(+) + NH4(+) + 3-(4-hydroxyphenyl)pyruvate + hydrogen peroxide in the intracellular. L-Tyrosine:oxygen oxidoreductase (deaminating) (EC 1.4.3.2), encoded by wNo_04980.
- pyruvate + L-tyrosine zwitterion <-> 3-(4-hydroxyphenyl)pyruvate + L-alanine zwitterion in the intracellular. L-tyrosine:pyruvate aminotransferase (EC 2.6.1.58), encoded by wNo_04980.
- pyruvate + L-phenylalanine <-> keto-phenylpyruvate + L-alanine zwitterion in the intracellular. L-phenylalanine:pyruvate aminotransferase (EC 2.6.1.58), encoded by wNo_04980.
- H2O + NAD(+) + L-phenylalanine <-> H(+) + NADH(2-) + NH4(+) + keto-phenylpyruvate in the intracellular. L-phenylalanine:NAD+ oxidoreductase (deaminating) (EC 1.4.1.20, 1.4.1.9), encoded by wNo_04980.
- H2O + dioxygen + L-phenylalanine <-> NH4(+) + keto-phenylpyruvate + hydrogen peroxide in the intracellular. L-Phenylalanine:oxygen oxidoreductase (deaminating) (EC 1.4.3.2), encoded by wNo_04980.